Reactions with no subsystem in an organism or community that the file does not name (part 204 of 453)
Subsystem of ATLASmodel_new (apachecolab/GEM-Generation-Pipeline), a genome-scale metabolic model of an organism or community that the file does not name. It holds 133845 reactions.

53158. R62311
   Isopentenyl phosphate + 5'-Triphospho-[mRNA] <=> Isopentenyl diphosphate + (5')ppPur-mRNA

53159. R62742
   NADPH + Isopentenyl phosphate <=> NADH|DPNH|Reducednicotinamide adenine dinucleotide| + Isopentenyl diphosphate

53160. R62990
   NADP+|NADP|Nicotinamideadenine dinucleotide phosphate|beta-Nicotinamideadenine dinucleotide phosphate|TPN|Triphosphopyridinenucleotide| + Isopentenyl phosphate <=> NAD+|NAD|Nicotinamideadenine dinucleotide|DPN|Diphosphopyridinenucleotide|Nadide| + Isopentenyl diphosphate

53161. R63812
   CoA|CoenzymeA|CoA-SH| + Isopentenyl phosphate <=> Isopentenyl diphosphate + Dephospho-CoA

53162. R64643
   AMP + Isopentenyl phosphate <=> Isopentenyl diphosphate + Adenosine

53163. R66232
   RNA + Isopentenyl phosphate <=> tRNA + Isopentenyl diphosphate

53164. R66736
   3'-Phosphoadenylyl sulfate|3'-Phosphoadenosine5'-phosphosulfate|3'-Phospho-5'-adenylylsulfate|PAPS| + Isopentenyl phosphate <=> Isopentenyl diphosphate + Adenylyl sulfate

53165. R66996
   Adenosine 3',5'-bisphosphate + Isopentenyl phosphate <=> AMP + Isopentenyl diphosphate

53166. R66997
   Adenosine 3',5'-bisphosphate + Isopentenyl phosphate <=> Isopentenyl diphosphate + 3'-AMP

53167. R64956
   AMP + Adenosine 3',5'-bisphosphate <=> ADP + 3'-AMP

53168. R65281
   D-Glucose + 3'-AMP <=> D-Glucose 6-phosphate + Adenosine

53169. R63229
   ADP + dAMP <=> dATP + Adenosine

53170. R62846
   NADPH + dADP <=> NADH|DPNH|Reducednicotinamide adenine dinucleotide| + dATP

53171. R63094
   NADP+|NADP|Nicotinamideadenine dinucleotide phosphate|beta-Nicotinamideadenine dinucleotide phosphate|TPN|Triphosphopyridinenucleotide| + dADP <=> NAD+|NAD|Nicotinamideadenine dinucleotide|DPN|Diphosphopyridinenucleotide|Nadide| + dATP

53172. R63914
   CoA|CoenzymeA|CoA-SH| + dADP <=> dATP + Dephospho-CoA

53173. R64312
   UDP + dAMP <=> dATP + Uridine

53174. R64743
   AMP + dADP <=> dATP + Adenosine

53175. R64916
   AMP + dATP <=> Deoxyadenosine + Adenosine tetraphosphate

53176. R61736
   alpha-D-Ribose 1-phosphate + Adenosine tetraphosphate <=> Polyphosphate + ADP-D-ribose

53177. R60635
   ADP + ADP-D-ribose <=> alpha-D-Ribose 1-phosphate + P1,P2-Bis(5'-adenosyl) triphosphate

53178. R60605
   ADP + Deamino-NAD+ <=> Nicotinate D-ribonucleotide + P1,P2-Bis(5'-adenosyl) triphosphate

53179. R60606
   ADP + Deamino-NAD+ <=> Nicotinate D-ribonucleotide + P1,P3-Bis(5'-adenosyl) triphosphate

53180. R61943
   Nicotinate D-ribonucleotide + P1,P6-Bis(5'-adenosyl)hexaphosphate <=> Deamino-NAD+ + Adenosine 5'-pentaphosphate

53181. R61762
   2-Deoxy-D-ribose 1-phosphate + Adenosine 5'-pentaphosphate <=> Adenosine tetraphosphate + D-Ribose 1-diphosphate

53182. R61737
   alpha-D-Ribose 1-phosphate + Bis(5'-adenosyl) pentaphosphate <=> ADP-D-ribose + Adenosine tetraphosphate

53183. R60636
   ADP + ADP-D-ribose <=> alpha-D-Ribose 1-phosphate + P1,P3-Bis(5'-adenosyl) triphosphate

53184. R60306
   ADP + tRNA with a 3' CCA end <=> P1,P3-Bis(5'-adenosyl) triphosphate + tRNA with a 3' CC end

53185. R62357
   ATP + tRNA with a 3' CC end <=> Diphosphate + tRNA with a 3' CCA end

53186. R62438
   ATP + tRNA with a 3' CCA end <=> P1,P4-Bis(5'-adenosyl)tetraphosphate + tRNA with a 3' CC end

53187. R61323
   3-Phospho-D-glycerate + P1,P4-Bis(5'-adenosyl)tetraphosphate <=> ATP + 3-(ADP)-glycerate

53188. R62374
   ATP + D-Glycerate <=> Orthophosphate + 3-(ADP)-glycerate

53189. R62575
   ATP + 3-(ADP)-glycerate <=> D-Glycerate + Bis(5'-adenosyl) pentaphosphate

53190. R44773
   D-Glycerate + dTDP-glucose <=> dTDP + 2(alpha-D-Mannosyl)-D-glycerate

53191. R44617
   dTDP-glucose + alpha-D-Mannosylchitobiosyldiphosphodolichol <=> dTDP + alpha-D-Mannosyl-beta-D-mannosyl-diacetylchitobiosyldiphosphodolichol

53192. R44632
   dTDP-4-amino-4,6-dideoxy-D-glucose + Pradimicinone I <=> dTDP + Dexylosylpradimicin C

53193. R44634
   D-Fructose + dTDP-glucose <=> dTDP + Lactulose

53194. R44636
   dTDP + Saponarin <=> dTDP-glucose + Apigenin 7-O-beta-D-glucoside

53195. R39992
   Apigenin 7-O-beta-D-glucoside + Malonyldaidzin <=> Apigenin 7-(6''-malonylglucoside) + Daidzin

53196. R39993
   Apigenin 7-O-beta-D-glucoside + Malonylgenistin <=> Genistein 7-O-beta-D-glucoside + Apigenin 7-(6''-malonylglucoside)

53197. R39268
   Luteolin 7-O-beta-D-glucoside + Malonylgenistin <=> Genistein 7-O-beta-D-glucoside + Luteolin 7-O-(6''-malonylglucoside)

53198. R40029
   Apigenin 7-O-[beta-D-apiosyl-(1->2)-beta-D-glucoside] + Malonylgenistin <=> Malonylapiin + Genistein 7-O-beta-D-glucoside

53199. R40025
   Apigenin 7-O-[beta-D-apiosyl-(1->2)-beta-D-glucoside] + Pelargonidin 3-O-(6-O-malonyl-beta-D-glucoside) <=> Malonylapiin + Pelargonidin 3-O-glucoside

53200. R40028
   Apigenin 7-O-[beta-D-apiosyl-(1->2)-beta-D-glucoside] + Malonyldaidzin <=> Malonylapiin + Daidzin

53201. R126953
   H2O + Malonylapiin <=> Malonate + Apigenin 7-O-[beta-D-apiosyl-(1->2)-beta-D-glucoside]

53202. R118197
   Malonate + beta-Phenylalanoyl-CoA <=> Malonyl-CoA + L-beta-Phenylalanine

53203. R48772
   6-Amino-2-oxohexanoate + L-beta-Phenylalanine <=> L-Lysine + 3-Oxo-3-phenylpropanoate

53204. R48720
   L-Lysine + N-Acetyl-L-2-amino-6-oxopimelate <=> 6-Amino-2-oxohexanoate + N6-Acetyl-LL-2,6-diaminoheptanedioate

53205. R48722
   L-Noradrenaline + 6-Amino-2-oxohexanoate <=> L-Lysine + 3,4-Dihydroxymandelaldehyde

53206. R48723
   L-Noradrenaline + L-2-Aminoadipate 6-semialdehyde <=> L-Lysine + 3,4-Dihydroxymandelaldehyde

53207. R49051
   L-Noradrenaline + 2-Oxoglutaramate <=> L-Glutamine + 3,4-Dihydroxymandelaldehyde

53208. R49195
   Hydroxypyruvate + L-Noradrenaline <=> L-Serine + 3,4-Dihydroxymandelaldehyde

53209. R49483
   L-Noradrenaline + 4-Methylthio-2-oxobutanoic acid <=> L-Methionine + 3,4-Dihydroxymandelaldehyde

53210. R49728
   L-Noradrenaline + 5-Amino-2-oxopentanoic acid <=> L-Ornithine + 3,4-Dihydroxymandelaldehyde

53211. R49902
   Indolepyruvate + L-Noradrenaline <=> L-Tryptophan + 3,4-Dihydroxymandelaldehyde

53212. R50040
   Phenylpyruvate + L-Noradrenaline <=> L-Phenylalanine + 3,4-Dihydroxymandelaldehyde

53213. R50177
   L-Noradrenaline + 3-(4-Hydroxyphenyl)pyruvate <=> L-Tyrosine + 3,4-Dihydroxymandelaldehyde

53214. R50259
   Acetaldehyde + L-Noradrenaline <=> Ethylamine + 3,4-Dihydroxymandelaldehyde

53215. R50451
   L-Noradrenaline + Mercaptopyruvate <=> L-Cysteine + 3,4-Dihydroxymandelaldehyde

53216. R50585
   3-Oxopropanoate + L-Noradrenaline <=> beta-Alanine + 3,4-Dihydroxymandelaldehyde

53217. R50853
   4-Methyl-2-oxopentanoate + L-Noradrenaline <=> L-Leucine + 3,4-Dihydroxymandelaldehyde

53218. R50806
   L-Leucine + Oxomalonate <=> 4-Methyl-2-oxopentanoate + Aminomalonate

53219. R50807
   L-Leucine + Aromatic oxo acid <=> 4-Methyl-2-oxopentanoate + Aromatic amino acid

53220. R50808
   4-Methyl-2-oxopentanoate + 7,8-Diaminononanoate <=> L-Leucine + 8-Amino-7-oxononanoate

53221. R50811
   L-Leucine + 4-Hydroxy-2-oxoglutarate <=> 4-Methyl-2-oxopentanoate + 4-Hydroxy-L-glutamate

53222. R50813
   L-Leucine + 3,5-Diiodo-4-hydroxyphenylpyruvate <=> 4-Methyl-2-oxopentanoate + 3,5-Diiodo-L-tyrosine

53223. R50817
   L-Leucine + Acetylpyruvate <=> 4-Methyl-2-oxopentanoate + 2-Amino-4-oxopentanoic acid

53224. R50820
   L-Leucine + Formylpyruvate <=> 4-Methyl-2-oxopentanoate + L-Aspartate 4-semialdehyde

53225. R50822
   4-Methyl-2-oxopentanoate + 2-Amino-3-phosphonopropanoate <=> L-Leucine + 3-Phosphonopyruvate

53226. R50823
   L-Leucine + 4,5-Dioxopentanoate <=> 4-Methyl-2-oxopentanoate + (S)-4-Amino-5-oxopentanoate

53227. R50824
   L-Leucine + 4,5-Dioxopentanoate <=> 4-Methyl-2-oxopentanoate + 5-Aminolevulinate

53228. R50825
   4-Methyl-2-oxopentanoate + Butylamine <=> L-Leucine + Methyl ethyl ketone

53229. R50826
   4-Methyl-2-oxopentanoate + 2-Aminoethylphosphonate <=> L-Leucine + Phosphonoacetaldehyde

53230. R50827
   4-Methyl-2-oxopentanoate + 5-Aminopentanoate <=> L-Leucine + 5-Oxopentanoate

53231. R50828
   L-Leucine + 2-Hydroxy-3-oxosuccinate <=> 4-Methyl-2-oxopentanoate + erythro-3-Hydroxy-Ls-aspartate

53232. R50829
   4-Methyl-2-oxopentanoate + D-4-Hydroxyphenylglycine <=> L-Leucine + 4-Hydroxyphenylglyoxylate

53233. R50830
   L-Leucine + N-Methyl-2-oxoglutaramate <=> 4-Methyl-2-oxopentanoate + N5-Methyl-L-glutamine

53234. R50831
   4-Methyl-2-oxopentanoate + (3S,5S)-3,5-Diaminohexanoate <=> L-Leucine + (S)-5-Amino-3-oxohexanoic acid

53235. R50832
   4-Methyl-2-oxopentanoate + 6-Acetamido-3-aminohexanoate <=> L-Leucine + 6-Acetamido-3-oxohexanoate

53236. R50833
   4-Methyl-2-oxopentanoate + O-Phospho-L-serine <=> L-Leucine + 3-Phosphonooxypyruvate

53237. R50834
   4-Methyl-2-oxopentanoate + (2R,4S)-2,4-Diaminopentanoate <=> L-Leucine + 2-Amino-4-oxopentanoic acid

53238. R50835
   L-Leucine + 2-Dehydro-D-galactonate <=> 4-Methyl-2-oxopentanoate + 2-Amino-2-deoxy-D-gluconate

53239. R50836
   L-Leucine + 3,5,3'-Triiodothyropyruvate <=> 4-Methyl-2-oxopentanoate + Triiodothyronine

53240. R49317
   Aldehyde + Triiodothyronine <=> Primary amine + 3,5,3'-Triiodothyropyruvate

53241. R49466
   L-Methionine + 3,5,3'-Triiodothyropyruvate <=> 4-Methylthio-2-oxobutanoic acid + Triiodothyronine

53242. R49431
   L-Methionine + 2-Oxohexanoic acid <=> 4-Methylthio-2-oxobutanoic acid + L-Norleucine

53243. R49432
   L-Methionine + Oxomalonate <=> Aminomalonate + 4-Methylthio-2-oxobutanoic acid

53244. R49433
   L-Methionine + Aromatic oxo acid <=> Aromatic amino acid + 4-Methylthio-2-oxobutanoic acid

53245. R49434
   L-Methionine + Mercaptopyruvate <=> L-Cysteine + 4-Methylthio-2-oxobutanoic acid

53246. R49435
   7,8-Diaminononanoate + 4-Methylthio-2-oxobutanoic acid <=> L-Methionine + 8-Amino-7-oxononanoate

53247. R26661
   L-Homocysteine + N-Methyl-4-aminobenzoate <=> L-Methionine + 4-Aminobenzoate

53248. R126986
   H2O + Benzocaine <=> Ethanol + 4-Aminobenzoate

53249. R32443
   Ethanol + Thymyl acetate <=> Ethyl acetate + Thymol

53250. R32454
   Ethanol + Echitovenine <=> Ethyl acetate + Minovincinine

53251. R32455
   Ethanol + 17-O-Acetylnorajmaline <=> Ethyl acetate + Norajmaline

53252. R32456
   Ethanol + Taxa-4(20),11(12)-dien-5alpha-yl acetate <=> Ethyl acetate + Taxa-4(20),11(12)-dien-5alpha-ol

53253. R32457
   Ethanol + Baccatin III <=> Ethyl acetate + 10-Deacetylbaccatin III

53254. R32458
   Ethanol + Megalomicin B <=> Ethyl acetate + Megalomicin A

53255. R32459
   Ethanol + Megalomicin C1 <=> Ethyl acetate + Megalomicin B

53256. R32462
   Ethanol + 3-O-Acetylhamayne <=> Ethyl acetate + Hamayne

53257. R32464
   Ethanol + 2-O-Acetylpseudolycorine <=> Ethyl acetate + Pseudolycorine

53258. R40488
   Ethyl acetate + Tricalcium phosphate <=> Orthophosphate + Acetyl phosphate + Ethanol

53259. R30602
   Acetyl phosphate + Hamayne <=> Orthophosphate + 3-O-Acetylhamayne

53260. R30743
   L-Homoserine + 3-O-Acetylhamayne <=> O-Acetyl-L-homoserine + Hamayne

53261. R30735
   L-Homoserine + Echitovenine <=> O-Acetyl-L-homoserine + Minovincinine

53262. R32112
   (-)-Menthol + Echitovenine <=> (-)-Menthyl acetate + Minovincinine

53263. R32113
   (-)-Menthol + 17-O-Acetylnorajmaline <=> (-)-Menthyl acetate + Norajmaline

53264. R32114
   (-)-Menthol + Taxa-4(20),11(12)-dien-5alpha-yl acetate <=> (-)-Menthyl acetate + Taxa-4(20),11(12)-dien-5alpha-ol

53265. R32115
   (-)-Menthol + Baccatin III <=> (-)-Menthyl acetate + 10-Deacetylbaccatin III

53266. R32116
   (-)-Menthol + Megalomicin B <=> (-)-Menthyl acetate + Megalomicin A

53267. R32117
   (-)-Menthol + Megalomicin C1 <=> (-)-Menthyl acetate + Megalomicin B

53268. R32120
   (-)-Menthol + 3-O-Acetylhamayne <=> (-)-Menthyl acetate + Hamayne

53269. R32122
   (-)-Menthol + 2-O-Acetylpseudolycorine <=> (-)-Menthyl acetate + Pseudolycorine

53270. R127042
   H2O + (-)-Menthyl acetate <=> Acetate + (-)-Menthol

53271. R124894
   Acetyl-[acyl-carrier protein] + Aluminum acetoacetate <=> Acetate + 2 Acetoacetate + Acetoacetyl-[acp]

53272. R119119
   Acetoacetate + Linoleoyl-[acyl-carrier protein] <=> Linoleate + Acetoacetyl-[acp]

53273. R118836
   (S)-Malate + Linoleoyl-CoA <=> Linoleate + L-Malyl-CoA

53274. R118926
   Hexadecanoic acid + Linoleoyl-CoA <=> Palmitoyl-CoA + Linoleate

53275. R119049
   Citrate + Linoleoyl-CoA <=> (3S)-Citryl-CoA + Linoleate

53276. R119201
   Acetoacetate + Linoleoyl-CoA <=> Acetoacetyl-CoA + Linoleate

53277. R119280
   Acyl-[acyl-carrier protein] + Linoleate <=> Long-chain carboxylate + Linoleoyl-[acyl-carrier protein]

53278. R119728
   Butanoic acid + Linoleoyl-[acyl-carrier protein] <=> Linoleate + Butyryl-[acp]

53279. R119362
   (S)-Lactate + Linoleoyl-CoA <=> Lactoyl-CoA + Linoleate

53280. R119476
   Arachidonate + Linoleoyl-CoA <=> Linoleate + Arachidonyl-CoA

53281. R119588
   3-Oxopropanoate + Linoleoyl-CoA <=> Linoleate + 3-Oxopropionyl-CoA

53282. R119674
   p-Coumaroyl-CoA + Linoleate <=> 4-Coumarate + Linoleoyl-CoA

53283. R119869
   3-Oxoacyl-CoA + Linoleate <=> 3-Oxo acid + Linoleoyl-CoA

53284. R119844
   3-Oxoacyl-CoA + 3-Oxodecanoate <=> 3-Oxo acid + 3-Oxodecanoyl-CoA

53285. R119845
   3-Oxoacyl-CoA + 3-Hydroxyoctanoate <=> 3-Oxo acid + (S)-3-Hydroxyoctanoyl-CoA

53286. R119846
   3-Oxoacyl-CoA + 3-Hydroxyisovalerate <=> 3-Oxo acid + 3-Hydroxyisovaleryl-CoA

53287. R119847
   3-Oxoacyl-CoA + (25S)-3-Oxocholest-4-en-26-oate <=> 3-Oxo acid + (25S)-3-Oxocholest-4-en-26-oyl-CoA

53288. R119849
   3-Oxoacyl-CoA + 4-Aminobutanoate <=> 3-Oxo acid + 4-Aminobutanoyl-CoA

53289. R119850
   3-Oxoacyl-CoA + Long-chain carboxylate <=> 3-Oxo acid + Short-chain acyl-CoA

53290. R119851
   3-Oxoacyl-CoA + Glutarate <=> Glutaryl-CoA + 3-Oxo acid

53291. R119852
   3-Oxoacyl-CoA + Itaconate <=> Itaconyl-CoA + 3-Oxo acid

53292. R119853
   3-Oxoacyl-CoA + 4-Hydroxyphenylacetate <=> 3-Oxo acid + 4-Hydroxyphenylacetyl-CoA

53293. R119854
   3-Oxoacyl-CoA + Cholic acid <=> 3-Oxo acid + Choloyl-CoA

53294. R119855
   3-Oxoacyl-CoA + (9Z)-Octadecenoic acid <=> Oleoyl-CoA + 3-Oxo acid

53295. R119856
   3-Oxoacyl-CoA + Pentanoate <=> Pentanoyl-CoA + 3-Oxo acid

53296. R119857
   3-Oxoacyl-CoA + Citramalate <=> Citramalyl-CoA + 3-Oxo acid

53297. R119858
   3-Oxoacyl-CoA + 3-Oxoadipate <=> 3-Oxo acid + 3-Oxoadipyl-CoA

53298. R119860
   3-Oxoacyl-CoA + 4-Hydroxybutanoic acid <=> 3-Oxo acid + 4-Hydroxybutyryl-CoA

53299. R119861
   3-Oxoacyl-CoA + 3-Hydroxypropanoate <=> 3-Oxo acid + 3-Hydroxypropionyl-CoA

53300. R119862
   3-Oxoacyl-CoA + (R)-2-Hydroxyglutarate <=> 3-Oxo acid + 2-Hydroxyglutaryl-CoA

53301. R119863
   3-Oxoacyl-CoA + (R)-3-Hydroxybutanoate <=> (S)-3-Hydroxybutanoyl-CoA + 3-Oxo acid

53302. R118356
   (R)-3-Hydroxybutanoate + beta-Alanyl-CoA <=> beta-Alanine + (S)-3-Hydroxybutanoyl-CoA

53303. R118828
   (S)-Malate + (S)-3-Hydroxybutanoyl-CoA <=> (R)-3-Hydroxybutanoate + L-Malyl-CoA

53304. R118786
   L-Malyl-CoA + (15Z)-Tetracosenoic acid <=> (S)-Malate + Tetracosenoyl-CoA

53305. R118279
   Malonate + Tetracosenoyl-CoA <=> Malonyl-CoA + (15Z)-Tetracosenoic acid

53306. R118312
   beta-Alanyl-CoA + (15Z)-Tetracosenoic acid <=> beta-Alanine + Tetracosenoyl-CoA

53307. R118504
   Propanoyl-CoA + (15Z)-Tetracosenoic acid <=> Propanoate + Tetracosenoyl-CoA

53308. R118723
   Butanoyl-CoA + (15Z)-Tetracosenoic acid <=> Butanoic acid + Tetracosenoyl-CoA

53309. R118971
   Palmitoyl-CoA + (15Z)-Tetracosenoic acid <=> Hexadecanoic acid + Tetracosenoyl-CoA

53310. R119001
   (3S)-Citryl-CoA + (15Z)-Tetracosenoic acid <=> Citrate + Tetracosenoyl-CoA

53311. R119141
   Acetoacetyl-CoA + (15Z)-Tetracosenoic acid <=> Acetoacetate + Tetracosenoyl-CoA

53312. R119316
   Lactoyl-CoA + (15Z)-Tetracosenoic acid <=> (S)-Lactate + Tetracosenoyl-CoA

53313. R119430
   Arachidonyl-CoA + (15Z)-Tetracosenoic acid <=> Arachidonate + Tetracosenoyl-CoA

53314. R119542
   3-Oxopropionyl-CoA + (15Z)-Tetracosenoic acid <=> 3-Oxopropanoate + Tetracosenoyl-CoA

53315. R119719
   p-Coumaroyl-CoA + (15Z)-Tetracosenoic acid <=> 4-Coumarate + Tetracosenoyl-CoA

53316. R119913
   3-Oxoacyl-CoA + (15Z)-Tetracosenoic acid <=> 3-Oxo acid + Tetracosenoyl-CoA

53317. R120008
   Oxalyl-CoA + (15Z)-Tetracosenoic acid <=> Oxalate + Tetracosenoyl-CoA

53318. R120038
   L-Carnitine + Tetracosenoyl-CoA <=> (15Z)-Tetracosenoic acid + L-Carnitinyl-CoA

53319. R119941
   Oxalyl-CoA + L-Carnitine <=> Oxalate + L-Carnitinyl-CoA

53320. R120018
   L-Carnitine + Phenylglyoxylyl-CoA <=> alpha-Oxo-benzeneacetic acid + L-Carnitinyl-CoA

53321. R120019
   L-Carnitine + Deoxycholoyl-CoA <=> Deoxycholic acid + L-Carnitinyl-CoA

53322. R120020
   L-Carnitine + (9Z,12Z,15Z)-Octadecatrienoyl-CoA <=> (9Z,12Z,15Z)-Octadecatrienoic acid + L-Carnitinyl-CoA

53323. R120022
   L-Carnitine + (5Z,8Z,11Z,14Z,17Z)-Icosapentaenoyl-CoA <=> (5Z,8Z,11Z,14Z,17Z)-Icosapentaenoic acid + L-Carnitinyl-CoA

53324. R120024
   L-Carnitine + (4Z,7Z,10Z,13Z,16Z,19Z)-Docosahexaenoyl-CoA <=> (4Z,7Z,10Z,13Z,16Z,19Z)-Docosahexaenoic acid + L-Carnitinyl-CoA

53325. R120028
   L-Carnitine + (R)-Phenyllactyl-CoA <=> Phenyllactate + L-Carnitinyl-CoA

53326. R120031
   L-Carnitine + OPC8-CoA <=> 8-[(1R,2R)-3-Oxo-2-{(Z)-pent-2-enyl}cyclopentyl]octanoate + L-Carnitinyl-CoA

53327. R120032
   L-Carnitine + (+)-7-Isojasmonic acid CoA <=> (-)-Jasmonic acid + L-Carnitinyl-CoA

53328. R120034
   L-Carnitine + Docosanoyl-CoA <=> Docosanoic acid + L-Carnitinyl-CoA

53329. R120035
   L-Carnitine + Tetracosanoyl-CoA <=> Tetracosanoic acid + L-Carnitinyl-CoA

53330. R120040
   L-Carnitine + beta-Phenylalanoyl-CoA <=> L-beta-Phenylalanine + L-Carnitinyl-CoA

53331. R48773
   L-2-Aminoadipate 6-semialdehyde + L-beta-Phenylalanine <=> L-Lysine + 3-Oxo-3-phenylpropanoate

53332. R48721
   L-Lysine + N-Acetyl-L-2-amino-6-oxopimelate <=> L-2-Aminoadipate 6-semialdehyde + N6-Acetyl-LL-2,6-diaminoheptanedioate

53333. R48725
   L-2-Aminoadipate 6-semialdehyde + 3-Methoxytyramine <=> L-Lysine + 3-Methoxy-4-hydroxyphenylacetaldehyde

53334. R19827
   Oxygen + 2 H+ + 3-Methoxy-4-hydroxyphenylacetaldehyde <=> H2O + 3-Methoxy-4-hydroxyphenylglycolaldehyde

53335. R48180
   Oxaloacetate + L-Normetanephrine <=> L-Aspartate + 3-Methoxy-4-hydroxyphenylglycolaldehyde

53336. R48734
   6-Amino-2-oxohexanoate + L-Normetanephrine <=> L-Lysine + 3-Methoxy-4-hydroxyphenylglycolaldehyde

53337. R48735
   L-2-Aminoadipate 6-semialdehyde + L-Normetanephrine <=> L-Lysine + 3-Methoxy-4-hydroxyphenylglycolaldehyde

53338. R48912
   L-Arginine + 3-Methoxy-4-hydroxyphenylglycolaldehyde <=> 5-Guanidino-2-oxopentanoate + L-Normetanephrine

53339. R48910
   L-Arginine + 5-Hydroxyindolepyruvate <=> 5-Hydroxy-L-tryptophan + 5-Guanidino-2-oxopentanoate

53340. R48913
   L-Arginine + 3-Sulfinylpyruvate <=> 3-Sulfino-L-alanine + 5-Guanidino-2-oxopentanoate

53341. R48914
   L-Arginine + 3-Sulfopyruvate <=> L-Cysteate + 5-Guanidino-2-oxopentanoate

53342. R48915
   L-Arginine + 6-Acetamido-2-oxohexanoate <=> N6-Acetyl-L-lysine + 5-Guanidino-2-oxopentanoate

53343. R48146
   Oxaloacetate + N6-Acetyl-L-lysine <=> L-Aspartate + 6-Acetamido-2-oxohexanoate

53344. R42115
   H2O + delta1-Piperideine-2-carboxylate + [Dihydrolipoyllysine-residue acetyltransferase] S-acetyldihydrolipoyllysine <=> Dihydrolipoylprotein + 6-Acetamido-2-oxohexanoate

53345. R42066
   [Dihydrolipoyllysine-residue acetyltransferase] S-acetyldihydrolipoyllysine + Tabtoxinine-beta-lactam <=> Dihydrolipoylprotein + N1-Acetyl-tabtoxinine-beta-lactam

53346. R129806
   H2O + N1-Acetyl-tabtoxinine-beta-lactam <=> Acetate + Tabtoxinine-beta-lactam

53347. R133996
   ATP + L-Threonine + Tabtoxinine-beta-lactam <=> Diphosphate + AMP + Tabtoxin

53348. R134462
   ATP + L-Threonine + Tabtoxinine-beta-lactam <=> ADP + Orthophosphate + Tabtoxin

53349. R134100
   ATP + Acetate + Tabtoxinine-beta-lactam <=> Diphosphate + AMP + N1-Acetyl-tabtoxinine-beta-lactam

53350. R134562
   ATP + Acetate + Tabtoxinine-beta-lactam <=> ADP + Orthophosphate + N1-Acetyl-tabtoxinine-beta-lactam

53351. R126397
   [Dihydrolipoyllysine-residue acetyltransferase] S-acetyldihydrolipoyllysine <=> Acetate + [Dihydrolipoyllysine-residue succinyltransferase] S-succinyldihydrolipoyllysine

53352. R127222
   H2O + [Dihydrolipoyllysine-residue succinyltransferase] S-succinyldihydrolipoyllysine <=> Succinate + Dihydrolipoylprotein

53353. R42138
   H2O + Acetaldehyde + [Dihydrolipoyllysine-residue acetyltransferase] S-acetyldihydrolipoyllysine <=> (R)-3-Hydroxybutanoate + Dihydrolipoylprotein

53354. R42149
   H2O + Formaldehyde + [Dihydrolipoyllysine-residue acetyltransferase] S-acetyldihydrolipoyllysine <=> 3-Hydroxypropanoate + Dihydrolipoylprotein

53355. R42154
   H2O + Methyloxaloacetate + [Dihydrolipoyllysine-residue acetyltransferase] S-acetyldihydrolipoyllysine <=> 2-Methylcitrate + Dihydrolipoylprotein

53356. R42212
   H2O + S-Acetyldihydrolipoamide + Methyloxaloacetate <=> Dihydrolipoamide + 2-Methylcitrate

53357. R131512
   2-Methylcitrate <=> CO2 + (2R,3S)-2,3-Dimethylmalate

53358. R131604
   (2S,3R)-3-Hydroxybutane-1,2,3-tricarboxylate <=> CO2 + (2R,3S)-2,3-Dimethylmalate

53359. R131513
   2-Methylcitrate <=> CO2 + (R)-2-Ethylmalate

53360. R132142
   (R)-2-Ethylmalate <=> Acetate + 2-Oxobutanoate

53361. R50687
   2-Oxobutanoate + D-Norvaline <=> D-2-Aminobutyrate + 2-Oxopentanoic acid

53362. R50689
   2-Oxobutanoate + Cadaverine <=> D-2-Aminobutyrate + 5-Aminopentanal

53363. R49934
   Indolepyruvate + Cadaverine <=> L-Tryptophan + 5-Aminopentanal

53364. R49935
   Indolepyruvate + 5-Aminopentanal <=> L-Tryptophan + Glutaral

53365. R50073
   Phenylpyruvate + 5-Aminopentanal <=> L-Phenylalanine + Glutaral

53366. R50210
   3-(4-Hydroxyphenyl)pyruvate + 5-Aminopentanal <=> L-Tyrosine + Glutaral

53367. R50350
   Acetaldehyde + 5-Aminopentanal <=> Ethylamine + Glutaral

53368. R50484
   Mercaptopyruvate + 5-Aminopentanal <=> L-Cysteine + Glutaral

53369. R50618
   beta-Alanine + Glutaral <=> 3-Oxopropanoate + 5-Aminopentanal

53370. R50072
   Phenylpyruvate + Cadaverine <=> L-Phenylalanine + 5-Aminopentanal

53371. R50209
   3-(4-Hydroxyphenyl)pyruvate + Cadaverine <=> L-Tyrosine + 5-Aminopentanal

53372. R50283
   Acetaldehyde + Cadaverine <=> Ethylamine + 5-Aminopentanal

53373. R50483
   Mercaptopyruvate + Cadaverine <=> L-Cysteine + 5-Aminopentanal

53374. R50617
   beta-Alanine + 5-Aminopentanal <=> 3-Oxopropanoate + Cadaverine

53375. R50885
   4-Methyl-2-oxopentanoate + Cadaverine <=> L-Leucine + 5-Aminopentanal

53376. R50755
   2-Oxobutanoate + 5-Aminopentanal <=> D-2-Aminobutyrate + Glutaral

53377. R50886
   4-Methyl-2-oxopentanoate + 5-Aminopentanal <=> L-Leucine + Glutaral

53378. R51017
   Putrescine + Glutaral <=> 4-Aminobutyraldehyde + 5-Aminopentanal

53379. R51016
   Putrescine + 5-Aminopentanal <=> 4-Aminobutyraldehyde + Cadaverine

53380. R51085
   3-Methyl-2-oxobutanoic acid + Cadaverine <=> L-Valine + 5-Aminopentanal

53381. R51151
   3-Methyl-2-oxobutanoic acid + 5-Aminopentanal <=> L-Valine + Glutaral

53382. R51279
   2-Oxosuccinamate + 5-Aminopentanal <=> L-Asparagine + Glutaral

53383. R51416
   Agmatine + Glutaral <=> 4-Guanidinobutanal + 5-Aminopentanal

53384. R51278
   Cadaverine + 2-Oxosuccinamate <=> L-Asparagine + 5-Aminopentanal

53385. R51415
   Agmatine + 5-Aminopentanal <=> Cadaverine + 4-Guanidinobutanal

53386. R51542
   Ethanolamine + 5-Aminopentanal <=> Glycolaldehyde + Cadaverine

53387. R51607
   5-Aminopentanal + Benzylamine <=> Aromatic aldehyde + Cadaverine

53388. R51736
   Isopropylamine + 5-Aminopentanal <=> Acetone + Cadaverine

53389. R51866
   4-Aminobutanoate + 5-Aminopentanal <=> Succinate semialdehyde + Cadaverine

53390. R52055
   Taurine + 5-Aminopentanal <=> Sulfoacetaldehyde + Cadaverine

53391. R52117
   Pyridoxamine + 5-Aminopentanal <=> Pyridoxal + Cadaverine

53392. R52241
   Prephenate + Cadaverine <=> L-Arogenate + 5-Aminopentanal

53393. R51543
   Ethanolamine + Glutaral <=> Glycolaldehyde + 5-Aminopentanal

53394. R51673
   Glutaral + Benzylamine <=> Aromatic aldehyde + 5-Aminopentanal

53395. R51801
   Isopropylamine + Glutaral <=> Acetone + 5-Aminopentanal

53396. R51931
   4-Aminobutanoate + Glutaral <=> Succinate semialdehyde + 5-Aminopentanal

53397. R52056
   Taurine + Glutaral <=> Sulfoacetaldehyde + 5-Aminopentanal

53398. R52182
   Pyridoxamine + Glutaral <=> Pyridoxal + 5-Aminopentanal

53399. R52306
   Prephenate + 5-Aminopentanal <=> L-Arogenate + Glutaral

53400. R52432
   2-Oxoadipate + 5-Aminopentanal <=> L-2-Aminoadipate + Glutaral

53401. R52550
   4-(2-Aminophenyl)-2,4-dioxobutanoate + 5-Aminopentanal <=> L-Kynurenine + Glutaral

53402. R52675
   3-Aminobutanoyl-CoA + Glutaral <=> Acetoacetyl-CoA + 5-Aminopentanal

53403. R52367
   2-Oxoadipate + Cadaverine <=> L-2-Aminoadipate + 5-Aminopentanal

53404. R52549
   4-(2-Aminophenyl)-2,4-dioxobutanoate + Cadaverine <=> L-Kynurenine + 5-Aminopentanal

53405. R52611
   3-Aminobutanoyl-CoA + 5-Aminopentanal <=> Acetoacetyl-CoA + Cadaverine

53406. R52731
   (R)-3-Amino-2-methylpropanoate + 5-Aminopentanal <=> 2-Methyl-3-oxopropanoate + Cadaverine

53407. R52909
   Cadaverine + 3-(3,4-Dihydroxyphenyl)pyruvate <=> 3,4-Dihydroxy-L-phenylalanine + 5-Aminopentanal

53408. R52795
   (R)-3-Amino-2-methylpropanoate + Glutaral <=> 2-Methyl-3-oxopropanoate + 5-Aminopentanal

53409. R52910
   3-(3,4-Dihydroxyphenyl)pyruvate + 5-Aminopentanal <=> 3,4-Dihydroxy-L-phenylalanine + Glutaral

53410. R53025
   Imidazole-4-acetaldehyde + 5-Aminopentanal <=> Histamine + Glutaral

53411. R53139
   Tryptamine + Glutaral <=> Indole-3-acetaldehyde + 5-Aminopentanal

53412. R53024
   Cadaverine + Imidazole-4-acetaldehyde <=> Histamine + 5-Aminopentanal

53413. R53138
   Indole-3-acetaldehyde + Cadaverine <=> Tryptamine + 5-Aminopentanal

53414. R53251
   (S)-3-Methyl-2-oxopentanoic acid + Cadaverine <=> L-Isoleucine + 5-Aminopentanal

53415. R53252
   (S)-3-Methyl-2-oxopentanoic acid + 5-Aminopentanal <=> L-Isoleucine + Glutaral

53416. R53368
   (S)-Lactaldehyde + 5-Aminopentanal <=> (R)-1-Aminopropan-2-ol + Glutaral

53417. R53478
   4,5-Dioxopentanoate + 5-Aminopentanal <=> 5-Aminolevulinate + Glutaral

53418. R53588
   5-Aminopentanoate + Glutaral <=> 5-Oxopentanoate + 5-Aminopentanal

53419. R53305
   (S)-Lactaldehyde + Cadaverine <=> (R)-1-Aminopropan-2-ol + 5-Aminopentanal

53420. R53477
   Cadaverine + 4,5-Dioxopentanoate <=> 5-Aminolevulinate + 5-Aminopentanal

53421. R53587
   Cadaverine + 5-Oxopentanoate <=> 5-Aminopentanoate + 5-Aminopentanal

53422. R53684
   2,5-Dioxopentanoate + Cadaverine <=> L-Glutamate 5-semialdehyde + 5-Aminopentanal

53423. R53685
   2,5-Dioxopentanoate + Cadaverine <=> 5-Amino-2-oxopentanoic acid + 5-Aminopentanal

53424. R53810
   2,5-Dioxopentanoate + 5-Aminopentanal <=> L-Glutamate 5-semialdehyde + Glutaral

53425. R53811
   2,5-Dioxopentanoate + 5-Aminopentanal <=> 5-Amino-2-oxopentanoic acid + Glutaral

53426. R53917
   N-Acetylornithine + Glutaral <=> N-Acetyl-L-glutamate 5-semialdehyde + 5-Aminopentanal

53427. R53916
   N-Acetylornithine + 5-Aminopentanal <=> N-Acetyl-L-glutamate 5-semialdehyde + Cadaverine

53428. R51468
   Glycolaldehyde + N-Acetylornithine <=> Ethanolamine + N-Acetyl-L-glutamate 5-semialdehyde

53429. R51581
   N-Acetyl-L-glutamate 5-semialdehyde + Benzylamine <=> Aromatic aldehyde + N-Acetylornithine

53430. R51547
   4-Hydroxy-3-methoxy-benzaldehyde + Benzylamine <=> Aromatic aldehyde + Vanillylamine

53431. R51194
   2-Oxosuccinamate + Vanillylamine <=> L-Asparagine + 4-Hydroxy-3-methoxy-benzaldehyde

53432. R51168
   Neomycin B + 2-Oxosuccinamate <=> L-Asparagine + 6'''-Deamino-6'''-oxoneomycin C

53433. R50904
   4-Aminobutyraldehyde + Neomycin B <=> Putrescine + 6'''-Deamino-6'''-oxoneomycin C

53434. R50907
   Putrescine + Malonaldehyde <=> 4-Aminobutyraldehyde + 3-Aminopropanal

53435. R48120
   Oxaloacetate + 1,3-Diaminopropane <=> L-Aspartate + 3-Aminopropanal

53436. R48742
   1,3-Diaminopropane + 6-Amino-2-oxohexanoate <=> L-Lysine + 3-Aminopropanal

53437. R48743
   1,3-Diaminopropane + L-2-Aminoadipate 6-semialdehyde <=> L-Lysine + 3-Aminopropanal

53438. R48916
   L-Arginine + 3-Aminopropanal <=> 1,3-Diaminopropane + 5-Guanidino-2-oxopentanoate

53439. R48917
   L-Arginine + 4-(2-Amino-5-hydroxyphenyl)-2,4-dioxobutanoate <=> 5-Guanidino-2-oxopentanoate + 5-Hydroxykynurenine

53440. R48918
   L-Arginine + N-Succinyl-L-glutamate 5-semialdehyde <=> N2-Succinyl-L-ornithine + 5-Guanidino-2-oxopentanoate

53441. R48151
   Oxaloacetate + N2-Succinyl-L-ornithine <=> L-Aspartate + N-Succinyl-L-glutamate 5-semialdehyde

53442. R48746
   6-Amino-2-oxohexanoate + N2-Succinyl-L-ornithine <=> L-Lysine + N-Succinyl-L-glutamate 5-semialdehyde

53443. R48747
   L-Lysine + N-Succinyl-L-glutamate 5-semialdehyde <=> N2-Succinyl-L-ornithine + L-2-Aminoadipate 6-semialdehyde

53444. R49063
   2-Oxoglutaramate + N2-Succinyl-L-ornithine <=> L-Glutamine + N-Succinyl-L-glutamate 5-semialdehyde

53445. R49207
   Hydroxypyruvate + N2-Succinyl-L-ornithine <=> L-Serine + N-Succinyl-L-glutamate 5-semialdehyde

53446. R49329
   Aldehyde + N2-Succinyl-L-ornithine <=> Primary amine + N-Succinyl-L-glutamate 5-semialdehyde

53447. R49293
   Aldehyde + Cephalosporin C <=> Primary amine + (7R)-7-(5-Carboxy-5-oxopentanoyl)aminocephalosporinate

53448. R49294
   Aldehyde + O-Phospho-L-serine <=> Primary amine + 3-Phosphonooxypyruvate

53449. R49031
   2-Oxoglutaramate + O-Phospho-L-serine <=> L-Glutamine + 3-Phosphonooxypyruvate

53450. R49175
   Hydroxypyruvate + O-Phospho-L-serine <=> L-Serine + 3-Phosphonooxypyruvate

53451. R49463
   O-Phospho-L-serine + 4-Methylthio-2-oxobutanoic acid <=> L-Methionine + 3-Phosphonooxypyruvate

53452. R49688
   O-Phospho-L-serine + 5-Amino-2-oxopentanoic acid <=> L-Ornithine + 3-Phosphonooxypyruvate

53453. R49882
   Indolepyruvate + O-Phospho-L-serine <=> L-Tryptophan + 3-Phosphonooxypyruvate

53454. R50020
   Phenylpyruvate + O-Phospho-L-serine <=> L-Phenylalanine + 3-Phosphonooxypyruvate

53455. R50157
   O-Phospho-L-serine + 3-(4-Hydroxyphenyl)pyruvate <=> L-Tyrosine + 3-Phosphonooxypyruvate

53456. R50269
   Ethylamine + 3-Phosphonooxypyruvate <=> Acetaldehyde + O-Phospho-L-serine

53457. R9892
   Acetaldehyde + FADH2 + Miotine <=> H2O + FAD + Rivastigmine

53458. R9950
   Acetaldehyde + FADH2 + Simazine <=> H2O + FAD + Trietazine

53459. R11008
   Oxygen + Anethole <=> Acetaldehyde + p-Anisaldehyde

53460. R19278
   2 NADPH + Oxygen + H+ + 4-Nitroacetophenone <=> H2O + 2 NADP+|NADP|Nicotinamideadenine dinucleotide phosphate|beta-Nicotinamideadenine dinucleotide phosphate|TPN|Triphosphopyridinenucleotide| + Acetaldehyde + 4-Nitrophenol

53461. R17903
   2 NADPH + Oxygen + H+ + 2'-Hydroxychalcone <=> H2O + 2 NADP+|NADP|Nicotinamideadenine dinucleotide phosphate|beta-Nicotinamideadenine dinucleotide phosphate|TPN|Triphosphopyridinenucleotide| + Catechol + Cinnamaldehyde

53462. R18032
   2 NADPH + Oxygen + H+ + Lasiocarpine <=> H2O + 2 NADP+|NADP|Nicotinamideadenine dinucleotide phosphate|beta-Nicotinamideadenine dinucleotide phosphate|TPN|Triphosphopyridinenucleotide| + Tiglic acid + Europine

53463. R18035
   2 NADPH + Oxygen + H+ + Frangulin B <=> H2O + 2 NADP+|NADP|Nicotinamideadenine dinucleotide phosphate|beta-Nicotinamideadenine dinucleotide phosphate|TPN|Triphosphopyridinenucleotide| + beta-D-Apiose + Emodin

53464. R18096
   2 NADPH + Oxygen + H+ + Piperonal <=> H2O + 2 NADP+|NADP|Nicotinamideadenine dinucleotide phosphate|beta-Nicotinamideadenine dinucleotide phosphate|TPN|Triphosphopyridinenucleotide| + Formaldehyde + Sesamol

53465. R18108
   2 NADPH + Oxygen + H+ + Tigloidine <=> H2O + 2 NADP+|NADP|Nicotinamideadenine dinucleotide phosphate|beta-Nicotinamideadenine dinucleotide phosphate|TPN|Triphosphopyridinenucleotide| + Tropine + Tiglic acid

53466. R18133
   2 NADPH + Oxygen + H+ + Chlornitrofen <=> H2O + 2 NADP+|NADP|Nicotinamideadenine dinucleotide phosphate|beta-Nicotinamideadenine dinucleotide phosphate|TPN|Triphosphopyridinenucleotide| + 4-Nitrophenol + 2,4,6-Trichlorophenol

53467. R22218
   2 H+ + 2,4,6-Trichlorophenol <=> Cl- + 2,6-Dichlorophenol

53468. R131223
   H2O + 2,6-Dichlorophenol <=> Cl- + 3-Chlorocatechol

53469. R22478
   2 H+ + 3,5-Dichlorocatechol <=> Cl- + 3-Chlorocatechol

53470. R22496
   2 H+ + 3,6-Dichlorocatechol <=> Cl- + 3-Chlorocatechol

53471. R22528
   2 H+ + 3-Chlorocatechol <=> Catechol + Cl-

53472. R19705
   2 NADPH + Oxygen + H+ + 4-Chlorobenzaldehyde <=> H2O + 2 NADP+|NADP|Nicotinamideadenine dinucleotide phosphate|beta-Nicotinamideadenine dinucleotide phosphate|TPN|Triphosphopyridinenucleotide| + 4-Hydroxybenzaldehyde + Cl-

53473. R47299
   Dimethylallyl diphosphate + 4-Hydroxybenzaldehyde <=> Diphosphate + 3-Dimethylallyl-4-hydroxybenzaldehyde

53474. R131210
   H2O + 4-Chlorobenzaldehyde <=> 4-Hydroxybenzaldehyde + Cl-

53475. R131918
   Formaldehyde + 4-Hydroxybenzaldehyde <=> 4-Hydroxyphenacyl alcohol

53476. R21254
   Oxygen + 2 H+ + 4'-Hydroxyacetophenone <=> H2O + 4-Hydroxyphenacyl alcohol

53477. R22180
   2 H+ + 2,4-Dichlorobenzoate <=> Cl- + 4-Chlorobenzoate

53478. R19688
   2 NADPH + Oxygen + H+ + 2-Hydroxy-6-oxo-6-(4'-chlorophenyl)-hexa-2,4-dienoate <=> H2O + 2 NADP+|NADP|Nicotinamideadenine dinucleotide phosphate|beta-Nicotinamideadenine dinucleotide phosphate|TPN|Triphosphopyridinenucleotide| + 2-Hydroxy-2,4-pentadienoate + 4-Chlorobenzoate

53479. R127385
   CoA|CoenzymeA|CoA-SH| + 4-Chlorobenzoate <=> H2O + 4-Chlorobenzoyl-CoA

53480. R22182
   2 H+ + 2,4-Dichlorobenzoyl-CoA <=> Cl- + 4-Chlorobenzoyl-CoA

53481. R131199
   H2O + 4-Chlorobenzoyl-CoA <=> Cl- + 4-Hydroxybenzoyl-CoA

53482. R131182
   H2O + 4-Fluorobenzoyl-CoA <=> Fluoride + 4-Hydroxybenzoyl-CoA

53483. R22356
   2 H+ + 4-Fluoro-17beta-hydroxyandrost-4-en-3-one propionate <=> Fluoride + Testosterone propionate

53484. R19887
   Oxygen + 2 H+ + Testosterone propionate <=> H2O + 11beta,17beta-Dihydroxyandrost-4-en-3-one 17-propionate

53485. R32852
   Testosterone + Propionyladenylate <=> AMP + Testosterone propionate

53486. R126978
   H2O + Testosterone propionate <=> Propanoate + Testosterone

53487. R118484
   Propanoyl-CoA + L-threo-3-Methylmalate <=> Propanoate + L-erythro-3-Methylmalyl-CoA

53488. R118486
   Propanoyl-CoA + Fluoroacetate <=> Propanoate + Fluoroacetyl-CoA

53489. R118488
   Propanoyl-CoA + 2-Arylpropionate <=> Propanoate + (2S)-2-Methylacyl-CoA

53490. R118489
   Propanoyl-CoA + Octanoic acid <=> Propanoate + Octanoyl-CoA

53491. R118490
   Propanoyl-CoA + Tetradecanoic acid <=> Propanoate + Tetradecanoyl-CoA

53492. R118491
   Propanoyl-CoA + Icosanoic acid <=> Propanoate + Eicosanoyl-CoA

53493. R118492
   Propanoyl-CoA + (6Z,9Z,12Z)-Octadecatrienoic acid <=> Propanoate + gamma-Linolenoyl-CoA

53494. R118493
   Propanoyl-CoA + (9Z,12Z,15Z)-Octadecatrienoic acid <=> Propanoate + (9Z,12Z,15Z)-Octadecatrienoyl-CoA

53495. R118268
   Malonate + (9Z,12Z,15Z)-Octadecatrienoyl-CoA <=> Malonyl-CoA + (9Z,12Z,15Z)-Octadecatrienoic acid

53496. R118294
   beta-Alanyl-CoA + (9Z,12Z,15Z)-Octadecatrienoic acid <=> beta-Alanine + (9Z,12Z,15Z)-Octadecatrienoyl-CoA

53497. R118712
   Butanoic acid + (9Z,12Z,15Z)-Octadecatrienoyl-CoA <=> Butanoyl-CoA + (9Z,12Z,15Z)-Octadecatrienoic acid

53498. R118707
   Butanoyl-CoA + 2-Arylpropionate <=> Butanoic acid + (2S)-2-Methylacyl-CoA

53499. R118708
   Butanoic acid + Octanoyl-CoA <=> Butanoyl-CoA + Octanoic acid

53500. R118709
   Butanoic acid + Tetradecanoyl-CoA <=> Butanoyl-CoA + Tetradecanoic acid

53501. R118710
   Butanoic acid + Eicosanoyl-CoA <=> Butanoyl-CoA + Icosanoic acid

53502. R118711
   Butanoic acid + gamma-Linolenoyl-CoA <=> Butanoyl-CoA + (6Z,9Z,12Z)-Octadecatrienoic acid

53503. R118713
   Butanoic acid + (5Z,8Z,11Z,14Z,17Z)-Icosapentaenoyl-CoA <=> Butanoyl-CoA + (5Z,8Z,11Z,14Z,17Z)-Icosapentaenoic acid

53504. R118714
   Butanoic acid + (4Z,7Z,10Z,13Z,16Z,19Z)-Docosahexaenoyl-CoA <=> Butanoyl-CoA + (4Z,7Z,10Z,13Z,16Z,19Z)-Docosahexaenoic acid

53505. R118715
   Butanoyl-CoA + Phenylacetic acid <=> Butanoic acid + Phenylacetyl-CoA

53506. R118716
   Butanoic acid + Benzoyl acetyl-CoA <=> Butanoyl-CoA + 3-Oxo-3-phenylpropanoate

53507. R118717
   Butanoic acid + [(1R)-2,2,3-Trimethyl-5-oxocyclopent-3-enyl]acetyl-CoA <=> Butanoyl-CoA + 2-Oxo-delta3-4,5,5-trimethylcyclopentenylacetate

53508. R118718
   Butanoyl-CoA + 3-Methylbutanoic acid <=> Butanoic acid + 3-Methylbutanoyl-CoA

53509. R118274
   Malonate + 3-Methylbutanoyl-CoA <=> Malonyl-CoA + 3-Methylbutanoic acid

53510. R117992
   Succinate + S-(3-Methylbutanoyl)-dihydrolipoamide <=> S-Succinyldihydrolipoamide + 3-Methylbutanoic acid

53511. R41734
   S-Succinyldihydrolipoamide + Sulfathiazole <=> Dihydrolipoamide + Succinyl sulfathiazole

53512. R41432
   L-Tryptophan + S-Acetyldihydrolipoamide <=> Dihydrolipoamide + N-Acetyl-D-tryptophan

53513. R1634
   N2-Malonyl-D-tryptophan <=> CO2 + N-Acetyl-D-tryptophan

53514. R130029
   H2O + N-Acetyl-D-tryptophan <=> Acetate + L-Tryptophan

53515. R126545
   H2O + Acetyleugenol <=> Acetate + Eugenol

53516. R126546
   H2O + 16-Dehydropregnenolone acetate <=> Acetate + 16,17-Didehydropregnenolone

53517. R126552
   H2O + Cortancyl <=> Acetate + Prednisone

53518. R126589
   H2O + 17-O-Acetylajmaline <=> Acetate + Ajmaline

53519. R126610
   H2O + Pinobanksin 3-O-acetate <=> Acetate + Pinobanksin

53520. R126620
   H2O + Acetylintermedine <=> Acetate + Indicine

53521. R126632
   H2O + Acetylshikonin <=> Acetate + Alkannin

53522. R126653
   H2O + Astragaloside I <=> Acetate + Isoastragaloside II

53523. R126684
   H2O + Fusarenone X <=> Acetate + Nivalenol

53524. R126697
   H2O + (Z)-3-Hexen-1-ol acetate <=> Acetate + 3-Hexenol

53525. R126703
   H2O + Cerberin <=> Acetate + Neriifolin

53526. R126726
   H2O + Cinnamodial <=> Acetate + Mukaadial

53527. R126744
   H2O + Phenyl acetate <=> Acetate + Phenol

53528. R113918
   3'-Phosphoadenylyl sulfate|3'-Phosphoadenosine5'-phosphosulfate|3'-Phospho-5'-adenylylsulfate|PAPS| + Phenol <=> Adenosine 3',5'-bisphosphate + Aryl sulfate

53529. R64450
   UDP + Adenosine 3',5'-bisphosphate <=> AMP + UTP

53530. R60749
   UDP + dTTP <=> UTP + dTDP

53531. R44638
   dTDP + alpha-Galactosyl-(1-6)-alpha-galactosyl-(1-6)-alpha-galactosyl-(1-6)-alpha-galactosyl-(1-6)-alpha-glucosyl-(1-2)-beta-fructose <=> dTDP-glucose + Verbascose

53532. R65507
   D-Glucose + alpha-Galactosyl-(1-6)-alpha-galactosyl-(1-6)-alpha-galactosyl-(1-6)-alpha-galactosyl-(1-6)-alpha-glucosyl-(1-2)-beta-fructose <=> Isomaltose + Verbascose